A KEGG organism pathway
Organism: Mannheimia varigena USDA-ARS-USMARC-1296 (Prokaryotes > Bacteria > other Gammaproteobacteria > Mannheimia)
The steps and any description are KEGG's general ones. This genome's genes are matched to them by orthology.

Reactions
* 2-Oxo-3-hydroxy-4-phosphobutanoate <=> O-Phospho-4-hydroxy-L-threonine. O-Phospho-4-hydroxy-L-threonine + 2-Oxoglutarate <=> 2-Oxo-3-hydroxy-4-phosphobutanoate + L-Glutamate (R05085, EC 2.6.1.52). Catalysed by phosphoserine aminotransferase: X808_9790.
* Pyridoxine phosphate => Pyridoxal phosphate. Pyridoxine phosphate + Oxygen <=> Hydrogen peroxide + Pyridoxal phosphate (R00278, EC 1.4.3.5). Catalysed by pyridoxamine 5'-phosphate oxidase: X808_20920.
* O-Phospho-4-hydroxy-L-threonine => 4-Hydroxy-L-threonine. O-Phospho-4-hydroxy-L-threonine + H2O <=> 4-Hydroxy-L-threonine + Orthophosphate (R05086, EC 4.2.3.1). Catalysed by threonine synthase: X808_2430.
* Pyridoxal => Pyridoxal phosphate. ATP + Pyridoxal <=> ADP + Pyridoxal phosphate (R00174, EC 2.7.1.35). Catalysed by pyridoxine kinase: X808_19940.
* Pyridoxine <=> Pyridoxal. Pyridoxine + Oxygen <=> Pyridoxal + Hydrogen peroxide (R01711, EC 1.4.3.5). Catalysed by pyridoxamine 5'-phosphate oxidase: X808_20920.
* Pyridoxine => Pyridoxine phosphate. ATP + Pyridoxine <=> ADP + Pyridoxine phosphate (R01909, EC 2.7.1.35). Catalysed by pyridoxine kinase: X808_19940.
* Pyridoxamine phosphate => Pyridoxal phosphate. Pyridoxamine phosphate + H2O + Oxygen <=> Pyridoxal phosphate + Ammonia + Hydrogen peroxide (R00277, EC 1.4.3.5). Catalysed by pyridoxamine 5'-phosphate oxidase: X808_20920.
* Pyridoxamine <=> Pyridoxal. Pyridoxamine + H2O + Oxygen <=> Pyridoxal + Ammonia + Hydrogen peroxide (R01710, EC 1.4.3.5). Catalysed by pyridoxamine 5'-phosphate oxidase: X808_20920.
* Pyridoxamine => Pyridoxamine phosphate. ATP + Pyridoxamine <=> ADP + Pyridoxamine phosphate (R02493, EC 2.7.1.35). Catalysed by pyridoxine kinase: X808_19940.

Name of this pathway: Vitamin B6 metabolism - Mannheimia varigena USDA-ARS-USMARC-1296
KEGG pathway mvi00750
Class: Metabolism > Metabolism of cofactors and vitamins
